One subsystem of AGORA2 Escherichia coli KTE107, a genome-scale metabolic model of Escherichia coli KTE107, version 2.01: 4 reactions and 8 genes.

- Geranyl diphosphate + H2O <=> (3R)-Linalool + Diphosphate in the cytosol. geranyl-diphosphate diphosphate-lyase [(3R)-linalool-forming], encoded by WP_000424181.1 or A1WS_RS16705.
- H2O + NAD+ + trans-Citral <=> Geranic acid + 2 H+ + NADH in the cytosol. geranial:NAD+ oxidoreductase, encoded by A1WS_RS03950 or WP_000799956.1.
- 3-Hydroxy-5-methylhex-4-enoyl-CoA + NAD+ <=> 5-Methyl-3-oxo-4-hexenoyl-CoA + H+ + NADH in the cytosol. 3-hydroxy-5-methylhex-4-enoyl-CoA:NAD+ oxidoreductase, encoded by A1WS_RS09810 or A1WS_RS01925.
- 3-Hydroxy-3-(4-methylpent-3-en-1-yl)glutaryl-CoA <=> 7-Methyl-3-oxo-6-octenoyl-CoA + Acetate in the cytosol. 3-hydroxy-3-(4-methylpent-3-en-1-yl)glutaryl-CoA acetate-lyase, encoded by A1WS_RS04945 or WP_000224714.1.

Subsystem: Geraniol degradation